N-Glycan biosynthesis in Bdellovibrio bacteriovorus (strain ATCC 15356 / DSM 50701 / NCIB 9529 / HD100)
Subsystem of Path2Models BMID000000140235, a genome-scale metabolic model of Bdellovibrio bacteriovorus (strain ATCC 15356 / DSM 50701 / NCIB 9529 / HD100). It holds 2 reactions and 2 genes.
The model assigns no subsystems; reactions are grouped by the KEGG pathway of their KEGG reaction, so a group may be only a fragment of its pathway. Arrows are two-way because the pipeline did not curate directions.

1. MNXR59987_i, EC 2.4.1.144
   MNXM4136 + UDP-N-acetyl-alpha-D-glucosamine(2-) ⇌ MNXM13387 + UDP  (intracellular)
   Genes: BD_RS07605 [Bd1672]

2. GDPmannose:dolichyl-phosphate O-beta-D-mannosyltransferase (MNXR59218_i), EC 2.4.1.83
   H(+) + GDP-alpha-D-mannose + Dolichyl phosphate ⇌ Dolichyl phosphate D-mannose + GDP(2-)  (intracellular)
   Genes: BD_RS07095 [Bd1561]